Glycerophospholipid metabolism in Escherichia coli Nissle 1917 (part 1 of 2)
Subsystem of Escherichia_coli_Nissle_1917_SEED_model (chan-csu/modelEcnLggExoMetabolomes), a genome-scale metabolic model of Escherichia coli Nissle 1917. It holds 249 reactions and 30 genes.
The model file names no subsystems; reactions are grouped by the subsystem or pathway that their identifiers have in BiGG, VMH, KEGG or MetaCyc, so a group may be only a fragment of its pathway.

1. Glycerophosphodiester phosphodiesterase (Glycerophosphocholine) (GPDDA1), EC 3.1.4.2, 3.1.4.46
   H2O + Sn-Glycero-3-phosphocholine => H+ + Glycerol 3-phosphate + Choline  (cytosol)
   Genes: ECOLIN_RS19725
   Note: PROTEIN_ASSOCIATION:ECOLIN_RS19725

2. phosphocholine phosphatase (CHLP), EC 3.1.3.75
   H2O + phosphocholine <=> Phosphate + Choline  (cytosol)
   Genes: ECOLIN_RS02330

3. Phosphatidylglycerol synthase (n-C18:0) (PGSA180), EC 2.7.8.5
   Glycerol 3-phosphate + CDP-1,2-dioctadecanoylglycerol => H+ + CMP + Phosphatidylglycerophosphate (dioctadecanoyl, n-C18:0)  (cytosol)
   Genes: ECOLIN_RS10890
   Note: PROTEIN_ASSOCIATION:ECOLIN_RS10890

4. Phosphatidylglycerol phosphate phosphatase (n-C18:0) (PGPP180), EC 3.1.3.27
   H2O + Phosphatidylglycerophosphate (dioctadecanoyl, n-C18:0) => Phosphate + Phosphatidylglycerol (dioctadecanoyl, n-C18:0)  (cytosol)
   Genes: ECOLIN_RS02525 or ECOLIN_RS07715
   Note: PROTEIN_ASSOCIATION:(ECOLIN_RS02525 or ECOLIN_RS07715)

5. Lysophospholipase L2 (acyltransferase, 2-acyl-glycerophosphoglycerol, n-C18:0) (LPLIPAL2ATG180)
   2-Acyl-sn-glycero-3-phosphoglycerol (n-C18:0) + Phosphatidylglycerol (dioctadecanoyl, n-C18:0) => Glycerophosphoglycerol + Acyl phosphatidylglycerol (n-C18:0)  (cytosol)
   Genes: ECOLIN_RS21960 or ECOLIN_RS21950
   Note: PROTEIN_ASSOCIATION:(ECOLIN_RS21960 or ECOLIN_RS21950)

6. Glycerophosphodiester phosphodiesterase (Glycerophosphoglycerol) (GPDDA4), EC 3.1.4.46
   H2O + Glycerophosphoglycerol => H+ + Glycerol 3-phosphate + Glycerol  (cytosol)
   Genes: ECOLIN_RS19725
   Note: PROTEIN_ASSOCIATION:ECOLIN_RS19725

7. Glycerol-3-phosphate acyltransferase (C14:1) (G3PAT141), EC 2.3.1.15
   Glycerol 3-phosphate + Cis-tetradec-7-enoyl-[acyl-carrier protein] (n-C14:1) => Acyl carrier protein + 1-tetradec-7-enoyl-sn-glycerol 3-phosphate  (cytosol)
   Genes: ECOLIN_RS06320 and ECOLIN_RS23325
   Note: PROTEIN_ASSOCIATION:(ECOLIN_RS06320 and ECOLIN_RS23325)

8. 1-tetradec-7-enoyl-sn-glycerol 3-phosphate O-acyltransferase (n-C14:1) (AGPAT141), EC 2.3.1.51
   Cis-tetradec-7-enoyl-[acyl-carrier protein] (n-C14:1) + 1-tetradec-7-enoyl-sn-glycerol 3-phosphate => Acyl carrier protein + 1,2-ditetradec-7-enoyl-sn-glycerol 3-phosphate  (cytosol)
   Genes: ECOLIN_RS17400 or ECOLIN_RS05510
   Note: GPR from KBase (rxn08085): ECOLIN_RS05510

9. CDP-diacylglycerol synthetase (n-C14:1) (DASYN141), EC 2.7.7.41
   H+ + CTP + 1,2-ditetradec-7-enoyl-sn-glycerol 3-phosphate => Diphosphate + CDP-1,2-ditetradec-7-enoylglycerol  (cytosol)
   Genes: ECOLIN_RS00955
   Note: PROTEIN_ASSOCIATION:ECOLIN_RS00955

10. CDP-Diacylglycerol pyrophostatase (n-C14:1) (CDAPPA141), EC 3.6.1.26
   H2O + CDP-1,2-ditetradec-7-enoylglycerol => 2 H+ + CMP + 1,2-ditetradec-7-enoyl-sn-glycerol 3-phosphate  (cytosol)
   Genes: ECOLIN_RS22570
   Note: PROTEIN_ASSOCIATION:ECOLIN_RS22570

11. Phosphatidate phosphatase (n-C14:1) (PAPA141)
   H2O + 1,2-ditetradec-7-enoyl-sn-glycerol 3-phosphate => Phosphate + 1,2-Diacyl-sn-glycerol (ditetradec-7-enoyl, n-C14:1)  (cytosol)
   Genes: ECOLIN_RS07715
   Note: PROTEIN_ASSOCIATION:ECOLIN_RS07715

12. Diacylglycerol kinase (n-C14:1) (DAGK141)
   ATP + 1,2-Diacyl-sn-glycerol (ditetradec-7-enoyl, n-C14:1) => H+ + ADP + 1,2-ditetradec-7-enoyl-sn-glycerol 3-phosphate  (cytosol)
   Genes: ECOLIN_RS23330
   Note: PROTEIN_ASSOCIATION:ECOLIN_RS23330

13. Phosphatidylglycerol synthase (n-C14:1) (PGSA141)
   Glycerol 3-phosphate + CDP-1,2-ditetradec-7-enoylglycerol => H+ + CMP + Phosphatidylglycerophosphate (ditetradec-7-enoyl, n-C14:1)  (cytosol)
   Genes: ECOLIN_RS10890
   Note: PROTEIN_ASSOCIATION:ECOLIN_RS10890

14. Phosphatidylglycerol phosphate phosphatase (n-C14:1) (PGPP141)
   H2O + Phosphatidylglycerophosphate (ditetradec-7-enoyl, n-C14:1) => Phosphate + Phosphatidylglycerol (ditetradec-7-enoyl, n-C14:1)  (cytosol)
   Genes: ECOLIN_RS02525 or ECOLIN_RS07715
   Note: PROTEIN_ASSOCIATION:(ECOLIN_RS02525 or ECOLIN_RS07715)

15. Lysophospholipase L2 (acyltransferase, 2-acyl-glycerophosphoglycerol, n-C14:1) (LPLIPAL2ATG141)
   2-Acyl-sn-glycero-3-phosphoglycerol (n-C14:1) + Phosphatidylglycerol (ditetradec-7-enoyl, n-C14:1) => Glycerophosphoglycerol + Acyl phosphatidylglycerol (n-C14:1)  (cytosol)
   Genes: ECOLIN_RS21960 or ECOLIN_RS21950
   Note: PROTEIN_ASSOCIATION:(ECOLIN_RS21960 or ECOLIN_RS21950)

16. Lysophospholipase L2 (acyltransferase, 2-acyl-glycerophosphoethanolamine, n-C14:1) (LPLIPAL2ATE141)
   2-Acyl-sn-glycero-3-phosphoethanolamine (n-C14:1) + Phosphatidylglycerol (ditetradec-7-enoyl, n-C14:1) => Sn-Glycero-3-phosphoethanolamine + Acyl phosphatidylglycerol (n-C14:1)  (cytosol)
   Genes: ECOLIN_RS21960 or ECOLIN_RS21950
   Note: PROTEIN_ASSOCIATION:(ECOLIN_RS21960 or ECOLIN_RS21950)

17. Glycerophosphodiester phosphodiesterase (Glycerophosphoethanolamine) (GPDDA2), EC 3.1.4.2, 3.1.4.46
   H2O + Sn-Glycero-3-phosphoethanolamine => H+ + Glycerol 3-phosphate + Ethanolamine  (cytosol)
   Genes: ECOLIN_RS19725
   Note: PROTEIN_ASSOCIATION:ECOLIN_RS19725

18. Glycerol-3-phosphate acyltransferase (C18:1) (G3PAT181), EC 2.3.1.15
   Glycerol 3-phosphate + Cis-octadec-11-enoyl-[acyl-carrier protein] (n-C18:1) => Acyl carrier protein + 1-octadec-11-enoyl-sn-glycerol 3-phosphate  (cytosol)
   Genes: ECOLIN_RS06320 and ECOLIN_RS23325
   Note: PROTEIN_ASSOCIATION:(ECOLIN_RS06320 and ECOLIN_RS23325)

19. 1-octadec-7-enoyl-sn-glycerol 3-phosphate O-acyltransferase (n-C18:1) (AGPAT181), EC 2.3.1.51
   Cis-octadec-11-enoyl-[acyl-carrier protein] (n-C18:1) + 1-octadec-11-enoyl-sn-glycerol 3-phosphate => Acyl carrier protein + 1,2-dioctadec-11-enoyl-sn-glycerol 3-phosphate  (cytosol)
   Genes: ECOLIN_RS17400 or ECOLIN_RS05510
   Note: GPR from KBase (rxn08089): ECOLIN_RS05510

20. CDP-diacylglycerol synthetase (n-C18:1) (DASYN181), EC 2.7.7.41
   H+ + CTP + 1,2-dioctadec-11-enoyl-sn-glycerol 3-phosphate => Diphosphate + CDP-1,2-dioctadec-11-enoylglycerol  (cytosol)
   Genes: ECOLIN_RS00955
   Note: PROTEIN_ASSOCIATION:ECOLIN_RS00955

21. CDP-Diacylglycerol pyrophostatase (n-C18:1) (CDAPPA181), EC 3.6.1.26
   H2O + CDP-1,2-dioctadec-11-enoylglycerol => 2 H+ + CMP + 1,2-dioctadec-11-enoyl-sn-glycerol 3-phosphate  (cytosol)
   Genes: ECOLIN_RS22570
   Note: PROTEIN_ASSOCIATION:ECOLIN_RS22570

22. Phosphatidate phosphatase (n-C18:1) (PAPA181)
   H2O + 1,2-dioctadec-11-enoyl-sn-glycerol 3-phosphate => Phosphate + 1,2-Diacyl-sn-glycerol (dioctadec-11-enoyl, n-C18:1)  (cytosol)
   Genes: ECOLIN_RS07715
   Note: PROTEIN_ASSOCIATION:ECOLIN_RS07715

23. Diacylglycerol kinase (n-C18:1) (DAGK181)
   ATP + 1,2-Diacyl-sn-glycerol (dioctadec-11-enoyl, n-C18:1) => H+ + ADP + 1,2-dioctadec-11-enoyl-sn-glycerol 3-phosphate  (cytosol)
   Genes: ECOLIN_RS23330
   Note: PROTEIN_ASSOCIATION:ECOLIN_RS23330

24. Phosphatidylglycerol synthase (n-C18:1) (PGSA181), EC 2.7.8.5
   Glycerol 3-phosphate + CDP-1,2-dioctadec-11-enoylglycerol => H+ + CMP + Phosphatidylglycerophosphate (dioctadec-11-enoyl, n-C18:1)  (cytosol)
   Genes: ECOLIN_RS10890
   Note: PROTEIN_ASSOCIATION:ECOLIN_RS10890

25. Phosphatidylglycerol phosphate phosphatase (n-C18:1) (PGPP181), EC 3.1.3.27
   H2O + Phosphatidylglycerophosphate (dioctadec-11-enoyl, n-C18:1) => Phosphate + Phosphatidylglycerol (dioctadec-11-enoyl, n-C18:1)  (cytosol)
   Genes: ECOLIN_RS07715 or ECOLIN_RS02525
   Note: PROTEIN_ASSOCIATION:(ECOLIN_RS07715 or ECOLIN_RS02525)

26. Lysophospholipase L2 (acyltransferase, 2-acyl-glycerophosphoglycerol, n-C18:1) (LPLIPAL2ATG181)
   2-Acyl-sn-glycero-3-phosphoglycerol (n-C18:1) + Phosphatidylglycerol (dioctadec-11-enoyl, n-C18:1) => Glycerophosphoglycerol + Acyl phosphatidylglycerol (n-C18:1)  (cytosol)
   Genes: ECOLIN_RS21960 or ECOLIN_RS21950
   Note: PROTEIN_ASSOCIATION:(ECOLIN_RS21960 or ECOLIN_RS21950)

27. Lysophospholipase L2 (acyltransferase, 2-acyl-glycerophosphoethanolamine, n-C18:1) (LPLIPAL2ATE181)
   2-Acyl-sn-glycero-3-phosphoethanolamine (n-C18:1) + Phosphatidylglycerol (dioctadec-11-enoyl, n-C18:1) => Sn-Glycero-3-phosphoethanolamine + Acyl phosphatidylglycerol (n-C18:1)  (cytosol)
   Genes: ECOLIN_RS21960 or ECOLIN_RS21950
   Note: PROTEIN_ASSOCIATION:(ECOLIN_RS21960 or ECOLIN_RS21950)

28. Cyclopropane fatty acid synthase (Phosphatidylglycerol, n-C18:0) (CFAS180G), EC 2.1.1.79
   2 S-Adenosyl-L-methionine + Phosphatidylglycerol (dioctadec-11-enoyl, n-C18:1) => 2 H+ + 2 S-Adenosyl-L-homocysteine + Cyclopropane phosphatidylglycerol (dioctadec-11,12-cyclo-anoyl, n-C18:0 cyclo)  (cytosol)
   Genes: ECOLIN_RS09260
   Note: PROTEIN_ASSOCIATION:ECOLIN_RS09260

29. Phosphatidylserine syntase (n-C18:1) (PSSA181), EC 2.7.8.8
   L-Serine + CDP-1,2-dioctadec-11-enoylglycerol => H+ + CMP + Phosphatidylserine (dioctadec-11-enoyl, n-C18:1)  (cytosol)
   Genes: ECOLIN_RS14630
   Note: PROTEIN_ASSOCIATION:ECOLIN_RS14630

30. Phosphatidylserine decarboxylase (n-C18:1) (PSD181), EC 4.1.1.65
   H+ + Phosphatidylserine (dioctadec-11-enoyl, n-C18:1) => CO2 + Phosphatidylethanolamine (dioctadec-11-enoyl, n-C18:1)  (cytosol)
   Genes: ECOLIN_RS24170
   Note: PROTEIN_ASSOCIATION:ECOLIN_RS24170

31. Cyclopropane fatty acid synthase (Phosphatidylethanolamine, n-C18:0) (CFAS180E), EC 2.1.1.79
   2 S-Adenosyl-L-methionine + Phosphatidylethanolamine (dioctadec-11-enoyl, n-C18:1) => 2 H+ + 2 S-Adenosyl-L-homocysteine + Cyclopropane phosphatidylethanolamine (dioctadec-11,12-cyclo-anoyl, n-C18:0 cyclo)  (cytosol)
   Genes: ECOLIN_RS09260
   Note: PROTEIN_ASSOCIATION:ECOLIN_RS09260

32. Glycerol-3-phosphate acyltransferase (C14:0) (G3PAT140), EC 2.3.1.15
   Glycerol 3-phosphate + Myristoyl-ACP (n-C14:0ACP) => Acyl carrier protein + 1-tetradecanoyl-sn-glycerol 3-phosphate  (cytosol)
   Genes: ECOLIN_RS06320 and ECOLIN_RS23325
   Note: PROTEIN_ASSOCIATION:(ECOLIN_RS06320 and ECOLIN_RS23325)

33. 1-tetradecanoyl-sn-glycerol 3-phosphate O-acyltransferase (n-C14:0) (AGPAT140), EC 2.3.1.51
   Myristoyl-ACP (n-C14:0ACP) + 1-tetradecanoyl-sn-glycerol 3-phosphate => Acyl carrier protein + 1,2-ditetradecanoyl-sn-glycerol 3-phosphate  (cytosol)
   Genes: ECOLIN_RS17400 or ECOLIN_RS05510
   Note: GPR from KBase (rxn08084): ECOLIN_RS05510

34. CDP-diacylglycerol synthetase (n-C14:0) (DASYN140), EC 2.7.7.41
   H+ + CTP + 1,2-ditetradecanoyl-sn-glycerol 3-phosphate => Diphosphate + CDP-1,2-ditetradecanoylglycerol  (cytosol)
   Genes: ECOLIN_RS00955
   Note: PROTEIN_ASSOCIATION:ECOLIN_RS00955

35. Phosphatidylserine syntase (n-C14:0) (PSSA140)
   L-Serine + CDP-1,2-ditetradecanoylglycerol => H+ + CMP + Phosphatidylserine (ditetradecanoyl, n-C14:0)  (cytosol)
   Genes: ECOLIN_RS14630
   Note: PROTEIN_ASSOCIATION:ECOLIN_RS14630

36. Phosphatidylserine decarboxylase (n-C14:0) (PSD140)
   H+ + Phosphatidylserine (ditetradecanoyl, n-C14:0) => CO2 + Phosphatidylethanolamine (ditetradecanoyl, n-C14:0)  (cytosol)
   Genes: ECOLIN_RS24170
   Note: PROTEIN_ASSOCIATION:ECOLIN_RS24170

37. CDP-Diacylglycerol pyrophostatase (n-C14:0) (CDAPPA140), EC 3.6.1.26
   H2O + CDP-1,2-ditetradecanoylglycerol => 2 H+ + CMP + 1,2-ditetradecanoyl-sn-glycerol 3-phosphate  (cytosol)
   Genes: ECOLIN_RS22570
   Note: PROTEIN_ASSOCIATION:ECOLIN_RS22570

38. Phosphatidate phosphatase (n-C14:0) (PAPA140)
   H2O + 1,2-ditetradecanoyl-sn-glycerol 3-phosphate => Phosphate + 1,2-Diacyl-sn-glycerol (ditetradecanoyl, n-C14:0)  (cytosol)
   Genes: ECOLIN_RS07715
   Note: PROTEIN_ASSOCIATION:ECOLIN_RS07715

39. Diacylglycerol kinase (n-C14:0) (DAGK140)
   ATP + 1,2-Diacyl-sn-glycerol (ditetradecanoyl, n-C14:0) => H+ + ADP + 1,2-ditetradecanoyl-sn-glycerol 3-phosphate  (cytosol)
   Genes: ECOLIN_RS23330
   Note: PROTEIN_ASSOCIATION:ECOLIN_RS23330

40. Phosphatidylglycerol synthase (n-C14:0) (PGSA140)
   Glycerol 3-phosphate + CDP-1,2-ditetradecanoylglycerol => H+ + CMP + Phosphatidylglycerophosphate (ditetradecanoyl, n-C14:0)  (cytosol)
   Genes: ECOLIN_RS10890
   Note: PROTEIN_ASSOCIATION:ECOLIN_RS10890

41. Phosphatidylglycerol phosphate phosphatase (n-C14:0) (PGPP140)
   H2O + Phosphatidylglycerophosphate (ditetradecanoyl, n-C14:0) => Phosphate + Phosphatidylglycerol (ditetradecanoyl, n-C14:0)  (cytosol)
   Genes: ECOLIN_RS02525 or ECOLIN_RS07715
   Note: PROTEIN_ASSOCIATION:(ECOLIN_RS02525 or ECOLIN_RS07715)

42. Lysophospholipase L2 (acyltransferase, 2-acyl-glycerophosphoglycerol, n-C14:0) (LPLIPAL2ATG140)
   2-Acyl-sn-glycero-3-phosphoglycerol (n-C14:0) + Phosphatidylglycerol (ditetradecanoyl, n-C14:0) => Glycerophosphoglycerol + Acyl phosphatidylglycerol (n-C14:0)  (cytosol)
   Genes: ECOLIN_RS21960 or ECOLIN_RS21950
   Note: PROTEIN_ASSOCIATION:(ECOLIN_RS21960 or ECOLIN_RS21950)

43. Lysophospholipase L2 (acyltransferase, 2-acyl-glycerophosphoethanolamine, n-C14:0) (LPLIPAL2ATE140)
   2-Acyl-sn-glycero-3-phosphoethanolamine (n-C14:0) + Phosphatidylglycerol (ditetradecanoyl, n-C14:0) => Sn-Glycero-3-phosphoethanolamine + Acyl phosphatidylglycerol (n-C14:0)  (cytosol)
   Genes: ECOLIN_RS21960 or ECOLIN_RS21950
   Note: PROTEIN_ASSOCIATION:(ECOLIN_RS21960 or ECOLIN_RS21950)

44. Glycerol-3-phosphate acyltransferase (C16:0) (G3PAT160), EC 2.3.1.15
   Glycerol 3-phosphate + Palmitoyl-ACP (n-C16:0ACP) => Acyl carrier protein + 1-hexadecanoyl-sn-glycerol 3-phosphate  (cytosol)
   Genes: ECOLIN_RS06320 and ECOLIN_RS23325
   Note: PROTEIN_ASSOCIATION:(ECOLIN_RS06320 and ECOLIN_RS23325)

45. 1-hexadecanoyl-sn-glycerol 3-phosphate O-acyltransferase (n-C16:0) (AGPAT160), EC 2.3.1.51
   Palmitoyl-ACP (n-C16:0ACP) + 1-hexadecanoyl-sn-glycerol 3-phosphate => Acyl carrier protein + 1,2-dihexadecanoyl-sn-glycerol 3-phosphate  (cytosol)
   Genes: ECOLIN_RS17400 or ECOLIN_RS05510
   Note: GPR from KBase (rxn08086): ECOLIN_RS05510

46. CDP-diacylglycerol synthetase (n-C16:0) (DASYN160), EC 2.7.7.41
   H+ + CTP + 1,2-dihexadecanoyl-sn-glycerol 3-phosphate => Diphosphate + CDP-1,2-dihexadecanoylglycerol  (cytosol)
   Genes: ECOLIN_RS00955
   Note: PROTEIN_ASSOCIATION:ECOLIN_RS00955

47. CDP-Diacylglycerol pyrophostatase (n-C16:0) (CDAPPA160), EC 3.6.1.26
   H2O + CDP-1,2-dihexadecanoylglycerol => 2 H+ + CMP + 1,2-dihexadecanoyl-sn-glycerol 3-phosphate  (cytosol)
   Genes: ECOLIN_RS22570
   Note: PROTEIN_ASSOCIATION:ECOLIN_RS22570

48. Phosphatidate phosphatase (n-C16:0) (PAPA160), EC 3.1.3.4
   H2O + 1,2-dihexadecanoyl-sn-glycerol 3-phosphate => Phosphate + 1,2-Diacyl-sn-glycerol (dihexadecanoyl, n-C16:0)  (cytosol)
   Genes: ECOLIN_RS07715
   Note: PROTEIN_ASSOCIATION:ECOLIN_RS07715

49. Diacylglycerol kinase (n-C16:0) (DAGK160), EC 2.7.1.107
   ATP + 1,2-Diacyl-sn-glycerol (dihexadecanoyl, n-C16:0) => H+ + ADP + 1,2-dihexadecanoyl-sn-glycerol 3-phosphate  (cytosol)
   Genes: ECOLIN_RS23330
   Note: PROTEIN_ASSOCIATION:ECOLIN_RS23330

50. Phosphatidylglycerol synthase (n-C16:0) (PGSA160), EC 2.7.8.5
   Glycerol 3-phosphate + CDP-1,2-dihexadecanoylglycerol => H+ + CMP + Phosphatidylglycerophosphate (dihexadecanoyl, n-C16:0)  (cytosol)
   Genes: ECOLIN_RS10890
   Note: PROTEIN_ASSOCIATION:ECOLIN_RS10890

51. Phosphatidylglycerol phosphate phosphatase (n-C16:0) (PGPP160), EC 3.1.3.27
   H2O + Phosphatidylglycerophosphate (dihexadecanoyl, n-C16:0) => Phosphate + Phosphatidylglycerol (dihexadecanoyl, n-C16:0)  (cytosol)
   Genes: ECOLIN_RS02525 or ECOLIN_RS07715
   Note: PROTEIN_ASSOCIATION:(ECOLIN_RS02525 or ECOLIN_RS07715)

52. Lysophospholipase L2 (acyltransferase, 2-acyl-glycerophosphoglycerol, n-C16:0) (LPLIPAL2ATG160)
   2-Acyl-sn-glycero-3-phosphoglycerol (n-C16:0) + Phosphatidylglycerol (dihexadecanoyl, n-C16:0) => Glycerophosphoglycerol + Acyl phosphatidylglycerol (n-C16:0)  (cytosol)
   Genes: ECOLIN_RS21960 or ECOLIN_RS21950
   Note: PROTEIN_ASSOCIATION:(ECOLIN_RS21960 or ECOLIN_RS21950)

53. Lysophospholipase L2 (acyltransferase, 2-acyl-glycerophosphoethanolamine, n-C16:0) (LPLIPAL2ATE160)
   2-Acyl-sn-glycero-3-phosphoethanolamine (n-C16:0) + Phosphatidylglycerol (dihexadecanoyl, n-C16:0) => Sn-Glycero-3-phosphoethanolamine + Acyl phosphatidylglycerol (n-C16:0)  (cytosol)
   Genes: ECOLIN_RS21960 or ECOLIN_RS21950
   Note: PROTEIN_ASSOCIATION:(ECOLIN_RS21960 or ECOLIN_RS21950)

54. Phosphatidylserine syntase (n-C16:0) (PSSA160), EC 2.7.8.8
   L-Serine + CDP-1,2-dihexadecanoylglycerol => H+ + CMP + Phosphatidylserine (dihexadecanoyl, n-C16:0)  (cytosol)
   Genes: ECOLIN_RS14630
   Note: PROTEIN_ASSOCIATION:ECOLIN_RS14630

55. Phosphatidylserine decarboxylase (n-C16:0) (PSD160), EC 4.1.1.65
   H+ + Phosphatidylserine (dihexadecanoyl, n-C16:0) => CO2 + Phosphatidylethanolamine (dihexadecanoyl, n-C16:0)  (cytosol)
   Genes: ECOLIN_RS24170
   Note: PROTEIN_ASSOCIATION:ECOLIN_RS24170

56. Glycerol-3-phosphate acyltransferase (C16:1) (G3PAT161), EC 2.3.1.15
   Glycerol 3-phosphate + Cis-hexadec-9-enoyl-[acyl-carrier protein] (n-C16:1) => Acyl carrier protein + 1-hexadec-9-enoyl-sn-glycerol 3-phosphate  (cytosol)
   Genes: ECOLIN_RS06320 and ECOLIN_RS23325
   Note: PROTEIN_ASSOCIATION:(ECOLIN_RS06320 and ECOLIN_RS23325)

57. 1-hexadec-7-enoyl-sn-glycerol 3-phosphate O-acyltransferase (n-C16:1) (AGPAT161), EC 2.3.1.51
   Cis-hexadec-9-enoyl-[acyl-carrier protein] (n-C16:1) + 1-hexadec-9-enoyl-sn-glycerol 3-phosphate => Acyl carrier protein + 1,2-dihexadec-9-enoyl-sn-glycerol 3-phosphate  (cytosol)
   Genes: ECOLIN_RS17400 or ECOLIN_RS05510
   Note: GPR from KBase (rxn08087): ECOLIN_RS05510

58. CDP-diacylglycerol synthetase (n-C16:1) (DASYN161), EC 2.7.7.41
   H+ + CTP + 1,2-dihexadec-9-enoyl-sn-glycerol 3-phosphate => Diphosphate + CDP-1,2-dihexadec-9-enoylglycerol  (cytosol)
   Genes: ECOLIN_RS00955
   Note: PROTEIN_ASSOCIATION:ECOLIN_RS00955

59. CDP-Diacylglycerol pyrophostatase (n-C16:1) (CDAPPA161), EC 3.6.1.26
   H2O + CDP-1,2-dihexadec-9-enoylglycerol => 2 H+ + CMP + 1,2-dihexadec-9-enoyl-sn-glycerol 3-phosphate  (cytosol)
   Genes: ECOLIN_RS22570
   Note: PROTEIN_ASSOCIATION:ECOLIN_RS22570

60. Phosphatidate phosphatase (n-C16:1) (PAPA161)
   H2O + 1,2-dihexadec-9-enoyl-sn-glycerol 3-phosphate => Phosphate + 1,2-Diacyl-sn-glycerol (dihexadec-9-enoyl, n-C16:1)  (cytosol)
   Genes: ECOLIN_RS07715
   Note: PROTEIN_ASSOCIATION:ECOLIN_RS07715

61. Diacylglycerol kinase (n-C16:1) (DAGK161)
   ATP + 1,2-Diacyl-sn-glycerol (dihexadec-9-enoyl, n-C16:1) => H+ + ADP + 1,2-dihexadec-9-enoyl-sn-glycerol 3-phosphate  (cytosol)
   Genes: ECOLIN_RS23330
   Note: PROTEIN_ASSOCIATION:ECOLIN_RS23330

62. Phosphatidylserine syntase (n-C16:1) (PSSA161), EC 2.7.8.8
   L-Serine + CDP-1,2-dihexadec-9-enoylglycerol => H+ + CMP + Phosphatidylserine (dihexadec-9-enoyl, n-C16:1)  (cytosol)
   Genes: ECOLIN_RS14630
   Note: PROTEIN_ASSOCIATION:ECOLIN_RS14630

63. Phosphatidylserine decarboxylase (n-C16:1) (PSD161), EC 4.1.1.65
   H+ + Phosphatidylserine (dihexadec-9-enoyl, n-C16:1) => CO2 + Phosphatidylethanolamine (dihexadec-9enoyl, n-C16:1)  (cytosol)
   Genes: ECOLIN_RS24170
   Note: PROTEIN_ASSOCIATION:ECOLIN_RS24170

64. Cyclopropane fatty acid synthase (Phosphatidylethanolamine, n-C16:0) (CFAS160E), EC 2.1.1.79
   2 S-Adenosyl-L-methionine + Phosphatidylethanolamine (dihexadec-9enoyl, n-C16:1) => 2 H+ + 2 S-Adenosyl-L-homocysteine + Cyclopropane phosphatidylethanolamine (dihexadec-9,10-cyclo-anoyl, n-C16:0 cyclo)  (cytosol)
   Genes: ECOLIN_RS09260
   Note: PROTEIN_ASSOCIATION:ECOLIN_RS09260

65. Phosphatidylglycerol synthase (n-C16:1) (PGSA161), EC 2.7.8.5
   Glycerol 3-phosphate + CDP-1,2-dihexadec-9-enoylglycerol => H+ + CMP + Phosphatidylglycerophosphate (dihexadec-9-enoyl, n-C16:1)  (cytosol)
   Genes: ECOLIN_RS10890
   Note: PROTEIN_ASSOCIATION:ECOLIN_RS10890

66. Phosphatidylglycerol phosphate phosphatase (n-C16:1) (PGPP161), EC 3.1.3.27
   H2O + Phosphatidylglycerophosphate (dihexadec-9-enoyl, n-C16:1) => Phosphate + Phosphatidylglycerol (dihexadec-9-enoyl, n-C16:1)  (cytosol)
   Genes: ECOLIN_RS02525 or ECOLIN_RS07715
   Note: PROTEIN_ASSOCIATION:(ECOLIN_RS02525 or ECOLIN_RS07715)

67. Cyclopropane fatty acid synthase (Phosphatidylglycerol, n-C16:0) (CFAS160G), EC 2.1.1.79
   2 S-Adenosyl-L-methionine + Phosphatidylglycerol (dihexadec-9-enoyl, n-C16:1) => 2 H+ + 2 S-Adenosyl-L-homocysteine + Cyclopropane phosphatidylglycerol (dihexadec-9,10-cyclo-anoyl, n-C16:0 cyclo)  (cytosol)
   Genes: ECOLIN_RS09260
   Note: PROTEIN_ASSOCIATION:ECOLIN_RS09260

68. Lysophospholipase L2 (acyltransferase, 2-acyl-glycerophosphoglycerol, n-C16:1) (LPLIPAL2ATG161)
   2-Acyl-sn-glycero-3-phosphoglycerol (n-C16:1) + Phosphatidylglycerol (dihexadec-9-enoyl, n-C16:1) => Glycerophosphoglycerol + Acyl phosphatidylglycerol (n-C16:1)  (cytosol)
   Genes: ECOLIN_RS21960 or ECOLIN_RS21950
   Note: PROTEIN_ASSOCIATION:(ECOLIN_RS21960 or ECOLIN_RS21950)

69. Lysophospholipase L2 (acyltransferase, 2-acyl-glycerophosphoethanolamine, n-C16:1) (LPLIPAL2ATE161)
   2-Acyl-sn-glycero-3-phosphoethanolamine (n-C16:1) + Phosphatidylglycerol (dihexadec-9-enoyl, n-C16:1) => Sn-Glycero-3-phosphoethanolamine + Acyl phosphatidylglycerol (n-C16:1)  (cytosol)
   Genes: ECOLIN_RS21960 or ECOLIN_RS21950
   Note: PROTEIN_ASSOCIATION:(ECOLIN_RS21960 or ECOLIN_RS21950)

70. Glycerol-3-phosphate acyltransferase (C18:0) (G3PAT180), EC 2.3.1.15
   Glycerol 3-phosphate + Octadecanoyl-ACP (n-C18:0ACP) => Acyl carrier protein + 1-octadecanoyl-sn-glycerol 3-phosphate  (cytosol)
   Genes: ECOLIN_RS06320 and ECOLIN_RS23325
   Note: PROTEIN_ASSOCIATION:(ECOLIN_RS06320 and ECOLIN_RS23325)

71. 1-octadecanoyl-sn-glycerol 3-phosphate O-acyltransferase (n-C18:0) (AGPAT180), EC 2.3.1.51
   Octadecanoyl-ACP (n-C18:0ACP) + 1-octadecanoyl-sn-glycerol 3-phosphate => Acyl carrier protein + 1,2-dioctadecanoyl-sn-glycerol 3-phosphate  (cytosol)
   Genes: ECOLIN_RS17400 or ECOLIN_RS05510
   Note: GPR from KBase (rxn08088): ECOLIN_RS05510

72. CDP-diacylglycerol synthetase (n-C18:0) (DASYN180), EC 2.7.7.41
   H+ + CTP + 1,2-dioctadecanoyl-sn-glycerol 3-phosphate => Diphosphate + CDP-1,2-dioctadecanoylglycerol  (cytosol)
   Genes: ECOLIN_RS00955
   Note: PROTEIN_ASSOCIATION:ECOLIN_RS00955

73. Phosphatidylserine syntase (n-C18:0) (PSSA180), EC 2.7.8.8
   L-Serine + CDP-1,2-dioctadecanoylglycerol => H+ + CMP + Phosphatidylserine (dioctadecanoyl, n-C18:0)  (cytosol)
   Genes: ECOLIN_RS14630
   Note: PROTEIN_ASSOCIATION:ECOLIN_RS14630

74. Phosphatidylserine decarboxylase (n-C18:0) (PSD180), EC 4.1.1.65
   H+ + Phosphatidylserine (dioctadecanoyl, n-C18:0) => CO2 + Phosphatidylethanolamine (dioctadecanoyl, n-C18:0)  (cytosol)
   Genes: ECOLIN_RS24170
   Note: PROTEIN_ASSOCIATION:ECOLIN_RS24170

75. CDP-Diacylglycerol pyrophostatase (n-C18:0) (CDAPPA180), EC 3.6.1.26
   H2O + CDP-1,2-dioctadecanoylglycerol => 2 H+ + CMP + 1,2-dioctadecanoyl-sn-glycerol 3-phosphate  (cytosol)
   Genes: ECOLIN_RS22570
   Note: PROTEIN_ASSOCIATION:ECOLIN_RS22570

76. Phosphatidate phosphatase (n-C18:0) (PAPA180)
   H2O + 1,2-dioctadecanoyl-sn-glycerol 3-phosphate => Phosphate + 1,2-Diacyl-sn-glycerol (dioctadecanoyl, n-C18:0)  (cytosol)
   Genes: ECOLIN_RS07715
   Note: PROTEIN_ASSOCIATION:ECOLIN_RS07715

77. Diacylglycerol kinase (n-C18:0) (DAGK180)
   ATP + 1,2-Diacyl-sn-glycerol (dioctadecanoyl, n-C18:0) => H+ + ADP + 1,2-dioctadecanoyl-sn-glycerol 3-phosphate  (cytosol)
   Genes: ECOLIN_RS23330
   Note: PROTEIN_ASSOCIATION:ECOLIN_RS23330

78. Glycerol-3-phosphate acyltransferase (C12:0) (G3PAT120), EC 2.3.1.15
   Glycerol 3-phosphate + Dodecanoyl-ACP (n-C12:0ACP) => Acyl carrier protein + 1-dodecanoyl-sn-glycerol 3-phosphate  (cytosol)
   Genes: ECOLIN_RS06320 and ECOLIN_RS23325
   Note: PROTEIN_ASSOCIATION:(ECOLIN_RS06320 and ECOLIN_RS23325)

79. 1-tetradecanoyl-sn-glycerol 3-phosphate O-acyltransferase (n-C12:0) (AGPAT120), EC 2.3.1.51
   Dodecanoyl-ACP (n-C12:0ACP) + 1-dodecanoyl-sn-glycerol 3-phosphate => Acyl carrier protein + 1,2-didodecanoyl-sn-glycerol 3-phosphate  (cytosol)
   Genes: ECOLIN_RS17400 or ECOLIN_RS05510
   Note: GPR from KBase (rxn08083): ECOLIN_RS05510

80. CDP-diacylglycerol synthetase (n-C12:0) (DASYN120), EC 2.7.7.41
   H+ + CTP + 1,2-didodecanoyl-sn-glycerol 3-phosphate => Diphosphate + CDP-1,2-didodecanoylglycerol  (cytosol)
   Genes: ECOLIN_RS00955
   Note: PROTEIN_ASSOCIATION:ECOLIN_RS00955

81. CDP-Diacylglycerol pyrophostatase (n-C12:0) (CDAPPA120), EC 3.6.1.26
   H2O + CDP-1,2-didodecanoylglycerol => 2 H+ + CMP + 1,2-didodecanoyl-sn-glycerol 3-phosphate  (cytosol)
   Genes: ECOLIN_RS22570
   Note: PROTEIN_ASSOCIATION:ECOLIN_RS22570

82. Phosphatidate phosphatase (n-C12:0) (PAPA120)
   H2O + 1,2-didodecanoyl-sn-glycerol 3-phosphate => Phosphate + 1,2-Diacyl-sn-glycerol (didodecanoyl, n-C12:0)  (cytosol)
   Genes: ECOLIN_RS07715
   Note: PROTEIN_ASSOCIATION:ECOLIN_RS07715

83. Diacylglycerol kinase (n-C12:0) (DAGK120)
   ATP + 1,2-Diacyl-sn-glycerol (didodecanoyl, n-C12:0) => H+ + ADP + 1,2-didodecanoyl-sn-glycerol 3-phosphate  (cytosol)
   Genes: ECOLIN_RS23330
   Note: PROTEIN_ASSOCIATION:ECOLIN_RS23330

84. Phosphatidylserine syntase (n-C12:0) (PSSA120), EC 2.7.8.8
   L-Serine + CDP-1,2-didodecanoylglycerol => H+ + CMP + Phosphatidylserine (didodecanoyl, n-C12:0)  (cytosol)
   Genes: ECOLIN_RS14630
   Note: PROTEIN_ASSOCIATION:ECOLIN_RS14630

85. Phosphatidylserine decarboxylase (n-C12:0) (PSD120), EC 4.1.1.65
   H+ + Phosphatidylserine (didodecanoyl, n-C12:0) => CO2 + Phosphatidylethanolamine (didodecanoyl, n-C12:0)  (cytosol)
   Genes: ECOLIN_RS24170
   Note: PROTEIN_ASSOCIATION:ECOLIN_RS24170

86. Phosphatidylglycerol synthase (n-C12:0) (PGSA120), EC 2.7.8.5
   Glycerol 3-phosphate + CDP-1,2-didodecanoylglycerol => H+ + CMP + Phosphatidylglycerophosphate (didodecanoyl, n-C12:0)  (cytosol)
   Genes: ECOLIN_RS10890
   Note: PROTEIN_ASSOCIATION:ECOLIN_RS10890

87. Phosphatidylglycerol phosphate phosphatase (n-C14:0) (PGPP120), EC 3.1.3.27
   H2O + Phosphatidylglycerophosphate (didodecanoyl, n-C12:0) => Phosphate + Phosphatidylglycerol (didodecanoyl, n-C12:0)  (cytosol)
   Genes: ECOLIN_RS02525 or ECOLIN_RS07715
   Note: PROTEIN_ASSOCIATION:(ECOLIN_RS02525 or ECOLIN_RS07715)

88. Lysophospholipase L2 (acyltransferase, 2-acyl-glycerophosphoglycerol, n-C12:0) (LPLIPAL2ATG120)
   2-Acyl-sn-glycero-3-phosphoglycerol (n-C12:0) + Phosphatidylglycerol (didodecanoyl, n-C12:0) => Glycerophosphoglycerol + Acyl phosphatidylglycerol (n-C12:0)  (cytosol)
   Genes: ECOLIN_RS21960 or ECOLIN_RS21950
   Note: PROTEIN_ASSOCIATION:(ECOLIN_RS21960 or ECOLIN_RS21950)

89. Lysophospholipase L2 (acyltransferase, 2-acyl-glycerophosphoethanolamine, n-C12:0) (LPLIPAL2ATE120)
   2-Acyl-sn-glycero-3-phosphoethanolamine (n-C12:0) + Phosphatidylglycerol (didodecanoyl, n-C12:0) => Sn-Glycero-3-phosphoethanolamine + Acyl phosphatidylglycerol (n-C12:0)  (cytosol)
   Genes: ECOLIN_RS21960 or ECOLIN_RS21950
   Note: PROTEIN_ASSOCIATION:(ECOLIN_RS21960 or ECOLIN_RS21950)

90. Acyl-phosphate:glycerol-3-phosphate acyltransferase (C16:0) (APG3PAT160)
   Glycerol 3-phosphate + Hexadecanoyl-phosphate (n-C16:0) => H+ + Phosphate + 1-hexadecanoyl-sn-glycerol 3-phosphate  (cytosol)
   Genes: ECOLIN_RS17665
   Note: PROTEIN_ASSOCIATION:ECOLIN_RS17665

91. Acyl-phosphate:glycerol-3-phosphate acyltransferase (C16:1) (APG3PAT161)
   Glycerol 3-phosphate + Hexadecanoyl-phosphate (n-C16:1) => H+ + Phosphate + 1-hexadec-9-enoyl-sn-glycerol 3-phosphate  (cytosol)
   Genes: ECOLIN_RS17665
   Note: PROTEIN_ASSOCIATION:ECOLIN_RS17665

92. Acyl-phosphate:glycerol-3-phosphate acyltransferase (C18:0) (APG3PAT180)
   Glycerol 3-phosphate + Octadecanoyl-phosphate (n-C18:0) => H+ + Phosphate + 1-octadecanoyl-sn-glycerol 3-phosphate  (cytosol)
   Genes: ECOLIN_RS17665
   Note: PROTEIN_ASSOCIATION:ECOLIN_RS17665

93. Acyl-phosphate:glycerol-3-phosphate acyltransferase (C12:0) (APG3PAT120)
   Glycerol 3-phosphate + Dodecanoly-phosphate (n-C12:0) => H+ + Phosphate + 1-dodecanoyl-sn-glycerol 3-phosphate  (cytosol)
   Genes: ECOLIN_RS17665
   Note: PROTEIN_ASSOCIATION:ECOLIN_RS17665

94. Acyl-phosphate:glycerol-3-phosphate acyltransferase (C14:0) (APG3PAT140)
   Glycerol 3-phosphate + Tetradecanoyl-phosphate (n-C14:0) => H+ + Phosphate + 1-tetradecanoyl-sn-glycerol 3-phosphate  (cytosol)
   Genes: ECOLIN_RS17665
   Note: PROTEIN_ASSOCIATION:ECOLIN_RS17665

95. Acyl-phosphate:glycerol-3-phosphate acyltransferase (C14:1) (APG3PAT141)
   Glycerol 3-phosphate + Tetradecanoyl-phosphate (n-C14:1) => H+ + Phosphate + 1-tetradec-7-enoyl-sn-glycerol 3-phosphate  (cytosol)
   Genes: ECOLIN_RS17665
   Note: PROTEIN_ASSOCIATION:ECOLIN_RS17665

96. Acyl-phosphate:glycerol-3-phosphate acyltransferase (C18:1) (APG3PAT181)
   Glycerol 3-phosphate + Octadecanoyl-phosphate (n-C18:1) => H+ + Phosphate + 1-octadec-11-enoyl-sn-glycerol 3-phosphate  (cytosol)
   Genes: ECOLIN_RS17665
   Note: PROTEIN_ASSOCIATION:ECOLIN_RS17665

97. Phosphatidylserine syntase (n-C14:1) (PSSA141)
   L-Serine + CDP-1,2-ditetradec-7-enoylglycerol => H+ + CMP + Phosphatidylserine (ditetradec-7-enoyl, n-C14:1)  (cytosol)
   Genes: ECOLIN_RS14630
   Note: PROTEIN_ASSOCIATION:ECOLIN_RS14630

98. Phosphatidylserine decarboxylase (n-C14:1) (PSD141)
   H+ + Phosphatidylserine (ditetradec-7-enoyl, n-C14:1) => CO2 + Phosphatidylethanolamine (ditetradec-7-enoyl, n-C14:1)  (cytosol)
   Genes: ECOLIN_RS24170
   Note: PROTEIN_ASSOCIATION:ECOLIN_RS24170

99. Lysophospholipase L2 (acyltransferase, 2-acyl-glycerophosphoethanolamine, n-C18:0) (LPLIPAL2ATE180)
   2-Acyl-sn-glycero-3-phosphoethanolamine (n-C18:0) + Phosphatidylglycerol (dioctadecanoyl, n-C18:0) => Sn-Glycero-3-phosphoethanolamine + Acyl phosphatidylglycerol (n-C18:0)  (cytosol)
   Genes: ECOLIN_RS21960 or ECOLIN_RS21950
   Note: PROTEIN_ASSOCIATION:(ECOLIN_RS21960 or ECOLIN_RS21950)

100. Glycerophosphodiester phosphodiesterase (Glycerophosphoinositol) (GPDDA5), EC 3.1.4.44
   H2O + Sn-Glycero-3-phospho-1-inositol => H+ + Glycerol 3-phosphate + Myo-Inositol  (cytosol)
   Genes: ECOLIN_RS19725
   Note: PROTEIN_ASSOCIATION:ECOLIN_RS19725

101. Glycerophosphodiester phosphodiesterase (Glycerophosphocholine) (GPDDA1pp), EC 3.1.4.2, 3.1.4.46
   H2O + Sn-Glycero-3-phosphocholine => Glycerol 3-phosphate + H+ + Choline  (periplasm)
   Genes: ECOLIN_RS13055
   Note: PROTEIN_ASSOCIATION:ECOLIN_RS13055

102. Glycerophosphodiester phosphodiesterase (Glycerophosphoinositol) (GPDDA5pp), EC 3.1.4.44
   H2O + Sn-Glycero-3-phospho-1-inositol => Glycerol 3-phosphate + H+ + Myo-Inositol  (periplasm)
   Genes: ECOLIN_RS13055
   Note: PROTEIN_ASSOCIATION:ECOLIN_RS13055

103. Glycerophosphodiester phosphodiesterase (Glycerophosphoserine) (GPDDA3pp), EC 3.1.4.46
   H2O + Glycerophosphoserine => Glycerol 3-phosphate + H+ + L-Serine  (periplasm)
   Genes: ECOLIN_RS13055
   Note: PROTEIN_ASSOCIATION:ECOLIN_RS13055

104. Lysophospholipase L2 (2-acylglycerophosphoethanolamine, n-C14:0) (LPLIPAL2E140)
   H2O + 2-Acyl-sn-glycero-3-phosphoethanolamine (n-C14:0) => H+ + Tetradecanoate (n-C14:0) + Sn-Glycero-3-phosphoethanolamine  (cytosol)
   Genes: (ECOLIN_RS21960 or ECOLIN_RS21950) or ECOLIN_RS26240
   Note: GPR from KBase (rxn08839): ECOLIN_RS26240

105. 2-acyl-glycerophospho-glycerol acyltransferase (n-C14:0) (2AGPGAT140)
   ATP + Tetradecanoate (n-C14:0) + 2-Acyl-sn-glycero-3-phosphoglycerol (n-C14:0) => Diphosphate + AMP + Phosphatidylglycerol (ditetradecanoyl, n-C14:0)  (cytosol)
   Genes: ECOLIN_RS15920
   Note: PROTEIN_ASSOCIATION:ECOLIN_RS15920

106. 2-acyl-glycerophospho-ethanolamine acyltransferase (n-C14:0) (2AGPEAT140)
   ATP + Tetradecanoate (n-C14:0) + 2-Acyl-sn-glycero-3-phosphoethanolamine (n-C14:0) => Diphosphate + AMP + Phosphatidylethanolamine (ditetradecanoyl, n-C14:0)  (cytosol)
   Genes: ECOLIN_RS15920
   Note: PROTEIN_ASSOCIATION:ECOLIN_RS15920

107. Lysophospholipase L2 (2-acylglycerophosphoethanolamine, n-C18:0) (LPLIPAL2E180), EC 3.1.1.5
   H2O + 2-Acyl-sn-glycero-3-phosphoethanolamine (n-C18:0) => H+ + Sn-Glycero-3-phosphoethanolamine + Octadecanoate (n-C18:0)  (cytosol)
   Genes: (ECOLIN_RS21960 or ECOLIN_RS21950) or ECOLIN_RS26240
   Note: GPR from KBase (rxn08843): ECOLIN_RS26240

108. 2-acyl-glycerophospho-glycerol acyltransferase (n-C18:0) (2AGPGAT180)
   ATP + Octadecanoate (n-C18:0) + 2-Acyl-sn-glycero-3-phosphoglycerol (n-C18:0) => Diphosphate + AMP + Phosphatidylglycerol (dioctadecanoyl, n-C18:0)  (cytosol)
   Genes: ECOLIN_RS15920
   Note: PROTEIN_ASSOCIATION:ECOLIN_RS15920

109. 2-acyl-glycerophospho-ethanolamine acyltransferase (n-C18:0) (2AGPEAT180), EC 2.3.1.40
   ATP + 2-Acyl-sn-glycero-3-phosphoethanolamine (n-C18:0) + Octadecanoate (n-C18:0) => Diphosphate + AMP + Phosphatidylethanolamine (dioctadecanoyl, n-C18:0)  (cytosol)
   Genes: ECOLIN_RS15920
   Note: PROTEIN_ASSOCIATION:ECOLIN_RS15920

110. Lysophospholipase L2 (2-acylglycerophosphoglycerol, n-C16:1) (LPLIPAL2G161)
   H2O + 2-Acyl-sn-glycero-3-phosphoglycerol (n-C16:1) => H+ + Hexadecenoate (n-C16:1) + Glycerophosphoglycerol  (cytosol)
   Genes: (ECOLIN_RS21960 or ECOLIN_RS21950) or ECOLIN_RS26240
   Note: GPR from KBase (rxn08849): ECOLIN_RS26240

111. 2-acyl-glycerophospho-glycerol acyltransferase (n-C16:1) (2AGPGAT161)
   ATP + Hexadecenoate (n-C16:1) + 2-Acyl-sn-glycero-3-phosphoglycerol (n-C16:1) => Diphosphate + AMP + Phosphatidylglycerol (dihexadec-9-enoyl, n-C16:1)  (cytosol)
   Genes: ECOLIN_RS15920
   Note: PROTEIN_ASSOCIATION:ECOLIN_RS15920

112. 2-acyl-glycerophospho-ethanolamine acyltransferase (n-C16:1) (2AGPEAT161)
   ATP + Hexadecenoate (n-C16:1) + 2-Acyl-sn-glycero-3-phosphoethanolamine (n-C16:1) => Diphosphate + AMP + Phosphatidylethanolamine (dihexadec-9enoyl, n-C16:1)  (cytosol)
   Genes: ECOLIN_RS15920
   Note: PROTEIN_ASSOCIATION:ECOLIN_RS15920

113. Lysophospholipase L2 (2-acylglycerophosphoglycerol, n-C18:1) (LPLIPAL2G181)
   H2O + 2-Acyl-sn-glycero-3-phosphoglycerol (n-C18:1) => H+ + Octadecenoate (n-C18:1) + Glycerophosphoglycerol  (cytosol)
   Genes: (ECOLIN_RS21960 or ECOLIN_RS21950) or ECOLIN_RS26240
   Note: GPR from KBase (rxn08851): ECOLIN_RS26240

114. 2-acyl-glycerophospho-glycerol acyltransferase (n-C18:1) (2AGPGAT181)
   ATP + Octadecenoate (n-C18:1) + 2-Acyl-sn-glycero-3-phosphoglycerol (n-C18:1) => Diphosphate + AMP + Phosphatidylglycerol (dioctadec-11-enoyl, n-C18:1)  (cytosol)
   Genes: ECOLIN_RS15920
   Note: PROTEIN_ASSOCIATION:ECOLIN_RS15920

115. 2-acyl-glycerophospho-ethanolamine acyltransferase (n-C18:1) (2AGPEAT181)
   ATP + Octadecenoate (n-C18:1) + 2-Acyl-sn-glycero-3-phosphoethanolamine (n-C18:1) => Diphosphate + AMP + Phosphatidylethanolamine (dioctadec-11-enoyl, n-C18:1)  (cytosol)
   Genes: ECOLIN_RS15920
   Note: PROTEIN_ASSOCIATION:ECOLIN_RS15920

116. Lysophospholipase L2 (2-acylglycerophosphoethanolamine, n-C14:1) (LPLIPAL2E141)
   H2O + 2-Acyl-sn-glycero-3-phosphoethanolamine (n-C14:1) => H+ + Tetradecenoate (n-C14:1) + Sn-Glycero-3-phosphoethanolamine  (cytosol)
   Genes: (ECOLIN_RS21960 or ECOLIN_RS21950) or ECOLIN_RS26240
   Note: GPR from KBase (rxn08840): ECOLIN_RS26240

117. 2-acyl-glycerophospho-glycerol acyltransferase (n-C14:1) (2AGPGAT141)
   ATP + Tetradecenoate (n-C14:1) + 2-Acyl-sn-glycero-3-phosphoglycerol (n-C14:1) => Diphosphate + AMP + Phosphatidylglycerol (ditetradec-7-enoyl, n-C14:1)  (cytosol)
   Genes: ECOLIN_RS15920
   Note: PROTEIN_ASSOCIATION:ECOLIN_RS15920

118. 2-acyl-glycerophospho-ethanolamine acyltransferase (n-C14:1) (2AGPEAT141)
   ATP + Tetradecenoate (n-C14:1) + 2-Acyl-sn-glycero-3-phosphoethanolamine (n-C14:1) => Diphosphate + AMP + Phosphatidylethanolamine (ditetradec-7-enoyl, n-C14:1)  (cytosol)
   Genes: ECOLIN_RS15920
   Note: PROTEIN_ASSOCIATION:ECOLIN_RS15920

119. Lysophospholipase L2 (2-acylglycerophosphoethanolamine, n-C16:1) (LPLIPAL2E161)
   H2O + 2-Acyl-sn-glycero-3-phosphoethanolamine (n-C16:1) => H+ + Hexadecenoate (n-C16:1) + Sn-Glycero-3-phosphoethanolamine  (cytosol)
   Genes: (ECOLIN_RS21960 or ECOLIN_RS21950) or ECOLIN_RS26240
   Note: GPR from KBase (rxn08842): ECOLIN_RS26240

120. Lysophospholipase L2 (2-acylglycerophosphoethanolamine, n-C18:1) (LPLIPAL2E181)
   H2O + 2-Acyl-sn-glycero-3-phosphoethanolamine (n-C18:1) => H+ + Sn-Glycero-3-phosphoethanolamine + Octadecenoate (n-C18:1)  (cytosol)
   Genes: (ECOLIN_RS21960 or ECOLIN_RS21950) or ECOLIN_RS26240
   Note: GPR from KBase (rxn08844): ECOLIN_RS26240

121. Lysophospholipase L2 (2-acylglycerophosphoglycerol, n-C18:0) (LPLIPAL2G180)
   H2O + 2-Acyl-sn-glycero-3-phosphoglycerol (n-C18:0) => H+ + Glycerophosphoglycerol + Octadecanoate (n-C18:0)  (cytosol)
   Genes: (ECOLIN_RS21960 or ECOLIN_RS21950) or ECOLIN_RS26240
   Note: GPR from KBase (rxn08850): ECOLIN_RS26240

122. Lysophospholipase L2 (2-acylglycerophosphoglycerol, n-C14:1) (LPLIPAL2G141)
   H2O + 2-Acyl-sn-glycero-3-phosphoglycerol (n-C14:1) => H+ + Tetradecenoate (n-C14:1) + Glycerophosphoglycerol  (cytosol)
   Genes: (ECOLIN_RS21960 or ECOLIN_RS21950) or ECOLIN_RS26240
   Note: GPR from KBase (rxn08847): ECOLIN_RS26240

123. Phospholipase A1 (phosphatidylethanolamine, n-C14:0) (periplasm) (PLIPA1E140pp)
   H2O + Phosphatidylethanolamine (ditetradecanoyl, n-C14:0) => H+ + Tetradecanoate (n-C14:0) + 2-Acyl-sn-glycero-3-phosphoethanolamine (n-C14:0)  (periplasm)
   Genes: ECOLIN_RS21930
   Note: PROTEIN_ASSOCIATION:ECOLIN_RS21930

124. Phospholipase A1 (phosphatidylethanolamine, n-C16:0) (periplasm) (PLIPA1E160pp), EC 3.1.1.32
   H2O + Phosphatidylethanolamine (dihexadecanoyl, n-C16:0) => H+ + Hexadecanoate (n-C16:0) + 2-Acyl-sn-glycero-3-phosphoethanolamine (n-C16:0)  (periplasm)
   Genes: ECOLIN_RS21930
   Note: PROTEIN_ASSOCIATION:ECOLIN_RS21930